Glycine, serine and threonine metabolism - Burkholderia thailandensis E264
KEGG pathway bte00260
Organism: Burkholderia thailandensis E264 (Prokaryotes > Bacteria > Betaproteobacteria > Burkholderia)
Genes are placed on KEGG's reference pathway by orthology. The organism may not use every step.
Class: Metabolism > Amino acid metabolism

Betaine degradation, bacteria, betaine => pyruvate (module M00975, complete in this genome):
1. Betaine => N,N-Dimethylglycine. Betaine + NADH + H+ + Oxygen <=> N,N-Dimethylglycine + NAD+ + Formaldehyde + H2O (R13016, EC 1.14.13.251). Catalysed by glycine betaine monooxygenase A: BTH_II1861; glycine betaine monooxygenase B: BTH_II1860.
2. N,N-Dimethylglycine => Sarcosine. N,N-Dimethylglycine + 2 Oxidized ferredoxin + H2O <=> Sarcosine + Formaldehyde + 2 Reduced ferredoxin + 2 H+ (R13028, EC 1.5.7.3). Catalysed by N,N-dimethylglycine/sarcosine dehydrogenase: BTH_II1865; N,N-dimethylglycine/sarcosine dehydrogenase ferredoxin subunit: BTH_II1864; N,N-dimethylglycine/sarcosine catabolism electron transfer flavoprotein subunit alpha: BTH_II1863; N,N-dimethylglycine/sarcosine catabolism electron transfer flavoprotein subunit beta: BTH_II1862.
3. Sarcosine => Glycine. Sarcosine + H2O + Oxygen <=> Glycine + Formaldehyde + Hydrogen peroxide (R00610, EC 1.5.3.1). Catalysed by sarcosine oxidase, subunit alpha: BTH_II0998; sarcosine oxidase, subunit beta: BTH_II0996; sarcosine oxidase, subunit delta: BTH_II0997; sarcosine oxidase, subunit gamma: BTH_II0999. Alternatively: Sarcosine + Tetrahydrofolate + Oxygen <=> Glycine + 5,10-Methylenetetrahydrofolate + Hydrogen peroxide (R12967, EC 1.5.3.24). Catalysed by sarcosine oxidase, subunit alpha: BTH_II0998; sarcosine oxidase, subunit beta: BTH_II0996; sarcosine oxidase, subunit delta: BTH_II0997; sarcosine oxidase, subunit gamma: BTH_II0999. Alternatively: Sarcosine + 2 Oxidized ferredoxin + H2O <=> Glycine + Formaldehyde + 2 Reduced ferredoxin + 2 H+ (R13029, EC 1.5.7.3). Catalysed by N,N-dimethylglycine/sarcosine dehydrogenase: BTH_II1865; N,N-dimethylglycine/sarcosine dehydrogenase ferredoxin subunit: BTH_II1864; N,N-dimethylglycine/sarcosine catabolism electron transfer flavoprotein subunit alpha: BTH_II1863; N,N-dimethylglycine/sarcosine catabolism electron transfer flavoprotein subunit beta: BTH_II1862.
4. Glycine <=> L-Serine. 5,10-Methylenetetrahydrofolate + Glycine + H2O <=> Tetrahydrofolate + L-Serine (R00945, EC 2.1.2.1). Catalysed by glycine hydroxymethyltransferase: BTH_I1379, glyA (BTH_II1868).
5. L-Serine => Pyruvate. L-Serine <=> Pyruvate + Ammonia (R00220, EC 4.3.1.17, 4.3.1.19). Catalysed by L-serine dehydratase: sdaA-1 (BTH_I3251), sdaA-2 (BTH_II0995); threonine dehydratase: ilvA-1 (BTH_I0549), BTH_I2085, ilvA-2 (BTH_II1144).

Threonine biosynthesis, aspartate => homoserine => threonine (module M00018, complete in this genome):
1. L-Aspartate => 4-Phospho-L-aspartate. ATP + L-Aspartate <=> ADP + 4-Phospho-L-aspartate (R00480, EC 2.7.2.4). Catalysed by aspartate kinase: BTH_I1945.
2. 4-Phospho-L-aspartate => L-Aspartate 4-semialdehyde. L-Aspartate 4-semialdehyde + Orthophosphate + NADP+ <=> 4-Phospho-L-aspartate + NADPH + H+ (R02291, EC 1.2.1.11). Catalysed by aspartate-semialdehyde dehydrogenase: asd (BTH_II0675).
3. L-Aspartate 4-semialdehyde <=> L-Homoserine. L-Homoserine + NAD+ <=> L-Aspartate 4-semialdehyde + NADH + H+ (R01773, EC 1.1.1.3). Catalysed by homoserine dehydrogenase: BTH_I2198. Alternatively: L-Homoserine + NADP+ <=> L-Aspartate 4-semialdehyde + NADPH + H+ (R01775, EC 1.1.1.3). Catalysed by homoserine dehydrogenase: BTH_I2198.
4. L-Homoserine => O-Phospho-L-homoserine. ATP + L-Homoserine <=> ADP + O-Phospho-L-homoserine (R01771, EC 2.7.1.39). Catalysed by homoserine kinase type II: thrB (BTH_II0600).
5. O-Phospho-L-homoserine => L-Threonine. O-Phospho-L-homoserine + H2O <=> L-Threonine + Orthophosphate (R01466, EC 4.2.3.1). Catalysed by threonine synthase: thrC (BTH_I2199).

Serine biosynthesis, glycerate-3P => serine (module M00020, complete in this genome):
1. 3-Phospho-D-glycerate <=> 3-Phosphonooxypyruvate. 3-Phospho-D-glycerate + NAD+ <=> 3-Phosphonooxypyruvate + NADH + H+ (R01513, EC 1.1.1.95). Catalysed by D-3-phosphoglycerate dehydrogenase / 2-oxoglutarate reductase: BTH_I0123, serA (BTH_I2885), BTH_II0982.
2. 3-Phosphonooxypyruvate <=> O-Phospho-L-serine. O-Phospho-L-serine + 2-Oxoglutarate <=> 3-Phosphonooxypyruvate + L-Glutamate (R04173, EC 2.6.1.52). Catalysed by phosphoserine aminotransferase: serC (BTH_I1634), BTH_I1966.
3. O-Phospho-L-serine => L-Serine. O-Phospho-L-serine + H2O <=> L-Serine + Orthophosphate (R00582, EC 3.1.3.3). Catalysed by phosphoserine phosphatase: BTH_I2264, BTH_II0148.

Betaine biosynthesis, choline => betaine (module M00555, complete in this genome):
1. Choline => Betaine aldehyde. Choline + Acceptor <=> Betaine aldehyde + Reduced acceptor (R01025, EC 1.1.99.1). Catalysed by choline dehydrogenase: betA (BTH_II1072).
2. Betaine aldehyde => Betaine. Betaine aldehyde + NAD+ + H2O <=> Betaine + NADH + 2 H+ (R02565, EC 1.2.1.8). Catalysed by betaine-aldehyde dehydrogenase: betB (BTH_II1073), BTH_II2162. Alternatively: Betaine aldehyde + NADP+ + H2O <=> Betaine + NADPH + 2 H+ (R02566, EC 1.2.1.8). Catalysed by betaine-aldehyde dehydrogenase: betB, BTH_II2162.

Glycine cleavage system (module M00621, complete in this genome):
1. Glycine + Lipoylprotein <=> [Protein]-S8-aminomethyldihydrolipoyllysine + CO2 (R03425, EC 1.4.4.2). Catalysed by glycine cleavage system P protein (glycine dehydrogenase): gcvP (BTH_I3253).
2. [Protein]-S8-aminomethyldihydrolipoyllysine + Tetrahydrofolate <=> Dihydrolipoylprotein + 5,10-Methylenetetrahydrofolate + Ammonia (R04125, EC 2.1.2.10). Catalysed by glycine cleavage system T protein (aminomethyltransferase): BTH_I3255.
3. Dihydrolipoylprotein => Lipoylprotein. Dihydrolipoylprotein + NAD+ <=> Lipoylprotein + NADH + H+ (R03815, EC 1.8.1.4). Catalysed by dihydrolipoyl dehydrogenase: BTH_I1866, lpdA-1 (BTH_I2554), lpdA-2 (BTH_II2301).
4. From the substrate of step 2: Glycine + Tetrahydrofolate => Ammonia + 5,10-Methylenetetrahydrofolate. Glycine + Tetrahydrofolate + NAD+ <=> 5,10-Methylenetetrahydrofolate + Ammonia + CO2 + NADH + H+ (R01221, EC 1.4.1.27). Catalysed by glycine cleavage system P protein (glycine dehydrogenase): gcvP; dihydrolipoyl dehydrogenase: BTH_I1866, lpdA-1, lpdA-2; glycine cleavage system T protein (aminomethyltransferase): BTH_I3255; glycine cleavage system H protein: gcvH (BTH_I3254).

Further reactions:
  L-Threonine <=> Glycine. L-Threonine <=> Glycine + Acetaldehyde (R00751, EC 4.1.2.48). Catalysed by threonine aldolase: BTH_II2147.
  Glycine <=> L-2-Amino-3-oxobutanoic acid. Acetyl-CoA + Glycine <=> CoA + L-2-Amino-3-oxobutanoic acid (R00371, EC 2.3.1.29). Catalysed by glycine C-acetyltransferase: kbl (BTH_II0005).
  Glycine <=> L-Allothreonine. L-Allothreonine <=> Glycine + Acetaldehyde (R06171, EC 4.1.2.48). Catalysed by threonine aldolase: BTH_II2147.
  L-Allothreonine => L-2-Amino-3-oxobutanoic acid. L-Allothreonine + NADP+ <=> L-2-Amino-3-oxobutanoic acid + NADPH + H+ (R10851, EC 1.1.1.381). Catalysed by 3-hydroxy acid dehydrogenase / malonic semialdehyde reductase: BTH_I1378.
  L-Threonine => 2-Oxobutanoate. L-Threonine <=> 2-Oxobutanoate + Ammonia (R00996, EC 4.3.1.19). Catalysed by threonine dehydratase: ilvA-1, BTH_I2085, ilvA-2.
  L-Threonine => L-2-Amino-3-oxobutanoic acid. L-Threonine + NAD+ <=> L-2-Amino-3-oxobutanoic acid + NADH + H+ (R01465, EC 1.1.1.103). Catalysed by threonine 3-dehydrogenase: tdh (BTH_II0006).
  L-Serine <=> D-Serine (R00589, EC 5.1.1.10). Catalysed by amino-acid racemase: BTH_II1157.
  D-Serine <=> Pyruvate. D-Serine <=> Pyruvate + Ammonia (R00221, EC 4.3.1.18). Catalysed by D-serine dehydratase: dsdA (BTH_II0245).
  L-Serine => Phosphatidylserine. CDP-diacylglycerol + L-Serine <=> CMP + Phosphatidylserine (R01800, EC 2.7.8.8). Catalysed by CDP-diacylglycerol---serine O-phosphatidyltransferase: BTH_I1049.
  L-Serine => L-Tryptophan. L-Serine + Indoleglycerol phosphate <=> L-Tryptophan + D-Glyceraldehyde 3-phosphate + H2O (R02722, EC 4.2.1.20). Catalysed by tryptophan synthase alpha chain: trpA (BTH_II0681); tryptophan synthase beta chain: trpB (BTH_II0679).
  D-Glycerate <=> Hydroxypyruvate. D-Glycerate + NAD+ <=> Hydroxypyruvate + NADH + H+ (R01388, EC 1.1.1.81). Catalysed by glyoxylate/hydroxypyruvate/2-ketogluconate reductase: BTH_I1700, tkrA (BTH_I2298); glyoxylate/hydroxypyruvate reductase: BTH_I0314.
  D-Glycerate <=> Hydroxypyruvate. D-Glycerate + NADP+ <=> Hydroxypyruvate + NADPH + H+ (R01392, EC 1.1.1.79, 1.1.1.81). Catalysed by glyoxylate/hydroxypyruvate/2-ketogluconate reductase: BTH_I1700, tkrA; glyoxylate/hydroxypyruvate reductase: BTH_I0314.
  D-Glycerate => 2-Phospho-D-glycerate. D-Glycerate + ATP <=> 2-Phospho-D-glycerate + ADP (R08572, EC 2.7.1.165). Catalysed by glycerate 2-kinase: BTH_I2117, BTH_II0201.
  2-Phospho-D-glycerate <=> 3-Phospho-D-glycerate (R01518, EC 5.4.2.11). Catalysed by 2,3-bisphosphoglycerate-dependent phosphoglycerate mutase: BTH_I0416; 2,3-bisphosphoglycerate-dependent phosphoglycerate mutase: BTH_I1243.

Modules complete in this genome:
  Serine biosynthesis, glycerate-3P => serine (M00020)
  Threonine biosynthesis, aspartate => homoserine => threonine (M00018)
  Betaine biosynthesis, choline => betaine (M00555)
  Glycine cleavage system (M00621)
  Betaine degradation, bacteria, betaine => pyruvate (M00975)
